Lysine degradation - Enterobacter sp. HNDS-6
KEGG pathway enth00310
Organism: Enterobacter sp. HNDS-6 (Prokaryotes > Bacteria > Enterobacteria > Enterobacter)
The steps and any description are KEGG's general ones. This genome's genes are matched to them by orthology.
Only part of this genome's gene assignments is listed here.
Class: Metabolism > Amino acid metabolism

## Reactions
Crotonoyl-CoA => (S)-3-Hydroxybutanoyl-CoA. (S)-3-Hydroxybutanoyl-CoA <=> Crotonoyl-CoA + H2O (R03026, EC 4.2.1.17). Catalysed by enoyl-CoA hydratase: paaF (ABFI50_19230); 3-hydroxyacyl-CoA dehydrogenase / enoyl-CoA hydratase / 3-hydroxybutyryl-CoA epimerase: fadJ (ABFI50_02700); 3-hydroxyacyl-CoA dehydrogenase / enoyl-CoA hydratase / 3-hydroxybutyryl-CoA epimerase / enoyl-CoA isomerase: fadB (ABFI50_08045).
(S)-3-Hydroxybutanoyl-CoA <=> Acetoacetyl-CoA. (S)-3-Hydroxybutanoyl-CoA + NAD+ <=> Acetoacetyl-CoA + NADH + H+ (R01975, EC 1.1.1.35). Catalysed by 3-hydroxyacyl-CoA dehydrogenase / enoyl-CoA hydratase / 3-hydroxybutyryl-CoA epimerase: fadJ; 3-hydroxyacyl-CoA dehydrogenase / enoyl-CoA hydratase / 3-hydroxybutyryl-CoA epimerase / enoyl-CoA isomerase: fadB.
[Dihydrolipoyllysine-residue succinyltransferase] S-glutaryldihydrolipoyllysine => Glutaryl-CoA. Glutaryl-CoA + Enzyme N6-(dihydrolipoyl)lysine <=> CoA + [Dihydrolipoyllysine-residue succinyltransferase] S-glutaryldihydrolipoyllysine (R02571, EC 2.3.1.61). Catalysed by 2-oxoglutarate dehydrogenase E2 component (dihydrolipoamide succinyltransferase): odhB (ABFI50_15550).
Enzyme N6-(dihydrolipoyl)lysine => Enzyme N6-(lipoyl)lysine. Enzyme N6-(dihydrolipoyl)lysine + NAD+ <=> Enzyme N6-(lipoyl)lysine + NADH + H+ (R07618, EC 1.8.1.4). Catalysed by dihydrolipoyl dehydrogenase: lpdA (ABFI50_12890).
Cadaverine => 5-Aminopentanal. Cadaverine + 2-Oxoglutarate <=> 5-Aminopentanal + L-Glutamate (R12214, EC 2.6.1.82). Catalysed by putrescine aminotransferase: ygjG (ABFI50_06030).
5-Aminopentanal => 5-Aminopentanoate. 5-Aminopentanal + NAD+ + H2O <=> 5-Aminopentanoate + NADH + H+ (R12215, EC 1.2.1.19). Catalysed by aminobutyraldehyde dehydrogenase: patD (ABFI50_20810).
